Path2Models BMID000000140614: Glutathione metabolism
Organism: Lactobacillus brevis (strain ATCC 367 / JCM 1170)
9 reactions and 16 genes.
The model assigns no subsystems; reactions are grouped by the KEGG pathway of their KEGG reaction, so a group may be only a fragment of its pathway. Arrows are two-way because the pipeline did not curate directions.

1. 6-phospho-D-gluconate:NADP+ 2-oxidoreductase (decarboxylating) (MNXR2793_i), EC 1.1.1.-, 1.1.1.44
   CO(2) + D-ribulose 5-phosphate(2-) + NADPH <-> 6-phosphonatooxy-D-gluconate + NADP(+)  (intracellular)
   Genes: LVIS_0094 or LVIS_0144 or MetaCyc_GJ8S_94_MONOMER or MetaCyc_GJ8S_144_MONOMER

2. D-glucose-6-phosphate:NADP+ 1-oxidoreductase (MNXR2456_i), EC 1.1.1.49
   H(+) + 6-O-phosphono-D-glucono-1,5-lactone + NADPH <-> NADP(+) + beta-D-glucose 6-phosphate(2-)  (intracellular)
   Genes: LVIS_0097 or MetaCyc_GJ8S_97_MONOMER

3. glutathione:NADP+ oxidoreductase (MNXR2826_i), EC 1.6.4.2, 1.8.1.7
   H(+) + glutathione disulfide(2-) + NADPH <-> NADP(+) + 2 glutathione  (intracellular)
   Genes: LVIS_0434 or LVIS_2051 or MetaCyc_GJ8S_434_MONOMER or MetaCyc_GJ8S_2051_MONOMER

4. glutathione:hydrogen-peroxide oxidoreductase (MNXR2828_i), EC 1.11.1.9
   hydrogen peroxide + 2 glutathione <-> glutathione disulfide(2-) + 2 H2O  (intracellular)
   Genes: LVIS_2003 or MetaCyc_GJ8S_2003_MONOMER

5. glutathione:lipid-hydroperoxide oxidoreductase (MNXR59453_i), EC 1.11.1.12
   lipid + glutathione disulfide(2-) + 2 H2O <-> alkyl hydroperoxide + 2 glutathione  (intracellular)
   Genes: MetaCyc_GJ8S_2003_MONOMER

6. gamma-L-glutamyl-L-cysteine:glycine ligase (ADP-forming) (MNXR2832_i), EC 6.3.2.3
   H(+) + glutathione + ADP + phosphate <-> glycine + ATP + L-gamma-glutamyl-L-cysteinate(1-)  (intracellular)
   Genes: MetaCyc_GJ8S_1590_MONOMER

7. L-glutamate:L-cysteine gamma-ligase (ADP-forming) (MNXR32879_i), EC 6.3.2.2
   H(+) + L-gamma-glutamyl-L-cysteinate(1-) + ADP + phosphate <-> ATP + L-cysteine zwitterion + L-glutamate  (intracellular)
   Genes: LVIS_1590 or MetaCyc_GJ8S_1590_MONOMER

8. L-cysteinylglycine dipeptidase (MNXR718_i), EC 3.4.11.1, 3.4.11.2, 3.4.11.23, 3.4.13.-, 3.4.13.18, 3.4.13.3
   H2O + L-cysteinylglycine <-> glycine + L-cysteine zwitterion  (intracellular)
   Genes: LVIS_1756 or LVIS_2032

9. R04951 (MNXR15854_i), EC 3.4.11.1, 3.4.11.2, 3.4.11.23, 3.4.13.-
   H2O + R-S-Cysteinylglycine <-> S-alkyl-L-cysteine + glycine  (intracellular)
   Genes: LVIS_1756 or LVIS_2032

Genes: LVIS_0094, LVIS_0144, MetaCyc_GJ8S_94_MONOMER, MetaCyc_GJ8S_144_MONOMER, LVIS_0097, MetaCyc_GJ8S_97_MONOMER, LVIS_1756, LVIS_2032, LVIS_2003, MetaCyc_GJ8S_2003_MONOMER, LVIS_1590, MetaCyc_GJ8S_1590_MONOMER, LVIS_0434, LVIS_2051, MetaCyc_GJ8S_434_MONOMER, MetaCyc_GJ8S_2051_MONOMER